One subsystem of SRR9219900.asm1 (Gibbons-Lab/2021_microbiome_course_data), a genome-scale metabolic model of an organism or community that the file does not name: 13 reactions and 17 genes.
The model file names no subsystems; reactions are grouped by the subsystem or pathway that their identifiers have in BiGG, VMH, KEGG or MetaCyc, so a group may be only a fragment of its pathway.

1. L-arginine transport via ABC system, EC 3.6.3.21
   L-Arginine [extracellular space] + ATP [cytosol] + H2O [cytosol] → ADP [cytosol] + L-Arginine [cytosol] + H+ [cytosol] + Phosphate [cytosol]
   Genes: k141_13_41 or k141_176_5 or k141_71_49 or k141_71_50 or (k141_176_5 and k141_176_6) or (k141_176_5 and k141_176_7 and k141_71_49)
   Rhea 29879, 29880; MetaNetX MNXR95952

2. L-asparagine transport via ABC system
   L-Asparagine [extracellular space] + ATP [cytosol] + H2O [cytosol] → ADP [cytosol] + L-Asparagine [cytosol] + H+ [cytosol] + Phosphate [cytosol]
   Genes: k141_13_41 or k141_176_5 or k141_71_49 or k141_71_50
   MetaNetX MNXR96065

3. Glycine transport via ABC system
   ATP [cytosol] + Glycine [extracellular space] + H2O [cytosol] → ADP [cytosol] + Glycine [cytosol] + H+ [cytosol] + Phosphate [cytosol]
   Genes: k141_13_41 or k141_176_5 or k141_71_49 or k141_71_50
   MetaNetX MNXR100367

4. L-lysine transport via ABC system, EC 3.6.3.21
   ATP [cytosol] + H2O [cytosol] + L-Lysine [extracellular space] → ADP [cytosol] + H+ [cytosol] + L-Lysine [cytosol] + Phosphate [cytosol]
   Genes: k141_13_41 or k141_176_5 or k141_71_49 or k141_71_50
   Rhea 29887, 29888; MetaNetX MNXR101265

5. NAabc
   ATP [cytosol] + H2O [cytosol] + Sodium [extracellular space] → ADP [cytosol] + H+ [cytosol] + Sodium [cytosol] + Phosphate [cytosol]
   Genes: k141_35_12

6. NO3abc
   ATP [cytosol] + H2O [cytosol] + Nitrate [extracellular space] → ADP [cytosol] + H+ [cytosol] + Nitrate [cytosol] + Phosphate [cytosol]
   Genes: k141_13_41 or k141_84_6

7. PHEabc
   ATP [cytosol] + H2O [cytosol] + L-Phenylalanine [extracellular space] → ADP [cytosol] + H+ [cytosol] + L-Phenylalanine [cytosol] + Phosphate [cytosol]
   Genes: k141_13_41 or k141_176_5 or k141_71_49 or k141_71_50

8. PPATabc
   ATP [cytosol] + H2O [cytosol] + Phosphonate [extracellular space] → ADP [cytosol] + H+ [cytosol] + Phosphate [cytosol] + Phosphonate [cytosol]
   Genes: k141_175_92 or k141_175_93

9. Raffinose transport via ABC system (import)
   ATP [cytosol] + H2O [cytosol] + Raffinose [extracellular space] → ADP [cytosol] + H+ [cytosol] + Phosphate [cytosol] + Raffinose [cytosol]
   Genes: k141_175_22 and k141_175_23 and k141_175_24
   MetaNetX MNXR103417

10. L-serine transport via ABC system
   ATP [cytosol] + H2O [cytosol] + L-Serine [extracellular space] → ADP [cytosol] + H+ [cytosol] + Phosphate [cytosol] + L-Serine [cytosol]
   Genes: k141_13_41 or k141_176_5 or k141_71_49 or k141_71_50
   MetaNetX MNXR104351

11. L-threonine transport via ABC system
   ATP [cytosol] + H2O [cytosol] + L-Threonine [extracellular space] → ADP [cytosol] + H+ [cytosol] + Phosphate [cytosol] + L-Threonine [cytosol]
   Genes: k141_13_41 or k141_176_5 or k141_71_49 or k141_71_50 or (k141_14_25 and k141_14_26 and k141_14_27 and k141_14_28)
   MetaNetX MNXR104849

12. TRPabc
   ATP [cytosol] + H2O [cytosol] + L-Tryptophan [extracellular space] → ADP [cytosol] + H+ [cytosol] + Phosphate [cytosol] + L-Tryptophan [cytosol]
   Genes: k141_13_41 or k141_176_5 or k141_71_49 or k141_71_50

13. TYRabc
   ATP [cytosol] + H2O [cytosol] + L-Tyrosine [extracellular space] → ADP [cytosol] + H+ [cytosol] + Phosphate [cytosol] + L-Tyrosine [cytosol]
   Genes: k141_13_41 or k141_176_5 or k141_71_49 or k141_71_50

Genes: k141_13_41, k141_176_5, k141_71_49, k141_71_50, k141_176_6, k141_176_7, k141_35_12, k141_84_6, k141_175_92, k141_175_93, k141_175_22, k141_175_23, k141_175_24, k141_14_25, k141_14_26, k141_14_27, k141_14_28

Subsystem: ATP-driven transport